Path2Models BMID000000140615: Penicillin and cephalosporin biosynthesis
Organism: Nitrosospira multiformis (strain ATCC 25196 / NCIMB 11849)
1 reaction and 1 gene.
The model assigns no subsystems; reactions are grouped by the KEGG pathway of their KEGG reaction, so a group may be only a fragment of its pathway. Arrows are two-way because the pipeline did not curate directions.

1. Penicillin amidohydrolase (MNXR56509_i), EC 3.5.1.11
   H2O + penicillin <-> 6-aminopenicillanic acid zwitterion + fatty acid anion  (intracellular)
   Genes: Nmul_A0961